# Cardiolipin Biosynthesis CL(18:2(9Z,12Z)/16:0/14:0/18:4(6Z,9Z,12Z,15Z)) (SMP0216828)

Organism: Homo sapiens
Category: Metabolite Pathway / Metabolic

## Description
Cardiolipin (CL) is an important component of the inner mitochondrial membrane where it constitutes about 20% of the total lipid composition. It is essential for the optimal function of numerous enzymes that are involved in mitochondrial energy metabolism (Wikipedia). Cardiolipin biosynthesis occurs mainly in the mitochondria, but there also exists an alternative synthesis route for CDP-diacylglycerol that takes place in the endoplasmic reticulum. This second route may supplement this pathway. All membrane-localized enzymes are coloured dark green in the image. First, dihydroxyacetone phosphate (or glycerone phosphate) from glycolysis is used by the cytosolic enzyme glycerol-3-phosphate dehydrogenase [NAD(+)] to synthesize sn-glycerol 3-phosphate. Second, the mitochondrial outer membrane enzyme glycerol-3-phosphate acyltransferase esterifies an acyl-group to the sn-1 position of sn-glycerol 3-phosphate to form 1-acyl-sn-glycerol 3-phosphate (lysophosphatidic acid or LPA). Third, the enzyme 1-acyl-sn-glycerol-3-phosphate acyltransferase converts LPA into phosphatidic acid (PA or 1,2-diacyl-sn-glycerol 3-phosphate) by esterifying an acyl-group to the sn-2 position of the glycerol backbone. PA is then transferred to the inner mitochondrial membrane to continue cardiolipin synthesis. Fourth, magnesium-dependent phosphatidate cytidylyltransferase catalyzes the conversion of PA into CDP-diacylglycerol. Fifth, CDP-diacylglycerol--glycerol-3-phosphate 3-phosphatidyltransferase synthesizes phosphatidylglycerophosphate (PGP). Sixth, phosphatidylglycerophosphatase and protein-tyrosine phosphatase dephosphorylates PGP to form phosphatidylglycerol (PG). Last, cardiolipin synthase catalyzes the synthesis of cardiolipin by transferring a phosphatidyl group from a second CDP-diacylglycerol to PG. It requires a divalent metal cation cofactor.

## References
PMID 16678169, PMID 21173190, PMID 22409430, PMID 18238778, PMID 24549054, PMID 7772607, PMID 14702039, PMID 17974005